One subsystem of FNEB6-bin-10_model_KBase_model (celawson87/reverseEcology), a genome-scale metabolic model of an organism or community that the file does not name: 5 reactions and 9 genes.
The model file names no subsystems; reactions are grouped by the subsystem or pathway that their identifiers have in BiGG, VMH, KEGG or MetaCyc, so a group may be only a fragment of its pathway.

1. Acylamide aminohydrolase, EC 3.5.1.4
   H2O + Benzamide -> NH3 + Benzoate  (cytosol_0)
   Genes: FNEB6-bin-10.genome.CDS.10900 or FNEB6-bin-10.genome.CDS.9379

2. 4-Nitrophenyl phosphate phosphohydrolase, EC 3.1.3.1, 3.1.3.2, 3.1.3.41
   H2O + 4-Nitrophenyl phosphate -> Phosphate + PNP  (cytosol_0)
   Genes: FNEB6-bin-10.genome.CDS.10200 or FNEB6-bin-10.genome.CDS.7712 or FNEB6-bin-10.genome.CDS.10274 or FNEB6-bin-10.genome.CDS.14033

3. 4 hydroxybenzoate carboxy lyase phenol forming, EC 4.1.1.61
   H+ + 4-Hydroxybenzoate <-> CO2 + Phenol  (cytosol_0)
   Genes: FNEB6-bin-10.genome.CDS.12363

4. benzoylformate carboxy lyase benzaldehyde forming, EC 4.1.1.7
   H+ + Benzoylformate <-> CO2 + Benzaldehyde  (cytosol_0)
   Genes: FNEB6-bin-10.genome.CDS.10266 or FNEB6-bin-10.genome.CDS.11663

5. 4-Hydroxybenzoylformate carboxy-lyase, EC 4.1.1.7
   H+ + 4-Hydroxybenzoylformate <-> CO2 + p-Hydroxybenzaldehyde  (cytosol_0)
   Genes: FNEB6-bin-10.genome.CDS.10266 or FNEB6-bin-10.genome.CDS.11663

Genes: FNEB6-bin-10.genome.CDS.10900, FNEB6-bin-10.genome.CDS.9379, FNEB6-bin-10.genome.CDS.10200, FNEB6-bin-10.genome.CDS.7712, FNEB6-bin-10.genome.CDS.10274, FNEB6-bin-10.genome.CDS.14033, FNEB6-bin-10.genome.CDS.12363, FNEB6-bin-10.genome.CDS.10266, FNEB6-bin-10.genome.CDS.11663

Subsystem: Aminobenzoate degradation